Path2Models BMID000000140976: Dioxin degradation
Organism: Mesorhizobium ciceri bv. biserrulae (strain HAMBI 2942 / LMG 23838 / WSM1271)
10 reactions and 33 genes.
The model assigns no subsystems; reactions are grouped by the KEGG pathway of their KEGG reaction, so a group may be only a fragment of its pathway. Arrows are two-way because the pipeline did not curate directions.

- H(+) + NADH(2-) + biphenyl + dioxygen <-> (1S,2R)-3-phenylcyclohexa-3,5-diene-1,2-diol + NAD(+) in the intracellular. biphenyl,NADH2:oxygen oxidoreductase (2,3-hydroxylating) (EC 1.14.12.18), encoded by Mesci_0043 or Mesci_0489 or Mesci_0490 or Mesci_3021. KEGG R05263.
- H(+) + biphenyl + dioxygen + NADPH <-> (1S,2R)-3-phenylcyclohexa-3,5-diene-1,2-diol + NADP(+) in the intracellular. biphenyl,NADH:oxygen oxidoreductase (2,3-hydroxylating) (EC 1.14.12.18), encoded by Mesci_0043 or Mesci_0489 or Mesci_0490 or Mesci_3021. KEGG R05264.
- H(+) + dioxygen + NADPH + 4-chlorobiphenyl <-> NADP(+) + (1S,2R)-3-(4-chlorophenyl)cyclohexa-3,5-diene-1,2-diol in the intracellular. R05262 (EC 1.14.12.18), encoded by Mesci_0043 or Mesci_0489 or Mesci_0490 or Mesci_3021. KEGG R05262.
- H(+) + NADH(2-) + dioxygen + 4-chlorobiphenyl <-> (1S,2R)-3-(4-chlorophenyl)cyclohexa-3,5-diene-1,2-diol + NAD(+) in the intracellular. biphenyl,NADH:oxygen oxidoreductase (2,3-hydroxylating) (EC 1.14.12.18), encoded by Mesci_0043 or Mesci_0489 or Mesci_0490 or Mesci_3021. KEGG R05261.
- 2 H(+) + NADH(2-) + salicylate + dioxygen <-> CO(2) + catechol + H2O + NAD(+) in the intracellular. salicylate,NADH:oxygen oxidoreductase (1-hydroxylating, decarboxylating) (EC 1.14.13.1), encoded by Mesci_4652. KEGG R00818.
- H(+) + (3E)-2-oxohex-3-enedioate <-> CO(2) + 2-Hydroxy-2,4-pentadienoate in the intracellular. 4-Oxalocrotonate carboxy-lyase (EC 4.1.1.77), encoded by MetaCyc_GHQ5_686_MONOMER. KEGG R02602.
- H2O + 2-Hydroxy-2,4-pentadienoate <-> 4-hydroxy-2-oxopentanoate in the intracellular. R02601 (EC 4.2.1.-, 4.2.1.80), encoded by MetaCyc_GHQ5_686_MONOMER. KEGG R02601.
- pyruvate + acetaldehyde <-> 4-hydroxy-2-oxopentanoate in the intracellular. 4-hydroxy-2-oxopentanoate pyruvate-lyase (acetaldehyde-forming) (EC 4.1.3.39), encoded by MetaCyc_GHQ5_114_MONOMER. KEGG R00750.
- H(+) + NADH(2-) + acetyl-CoA(4-) <-> CoA + acetaldehyde + NAD(+) in the intracellular. acetaldehyde:NAD+ oxidoreductase (CoA-acetylating) (EC 1.2.1.10), encoded by MetaCyc_GHQ5_6281_MONOMER or MetaCyc_GHQ5_6313_MONOMER or MetaCyc_GHQ5_6339_MONOMER or MetaCyc_GHQ5_150_MONOMER or MetaCyc_GHQ5_276_MONOMER or MetaCyc_GHQ5_695_MONOMER or MetaCyc_GHQ5_706_MONOMER or MetaCyc_GHQ5_1086_MONOMER or MetaCyc_GHQ5_1198_MONOMER or MetaCyc_GHQ5_1866_MONOMER or MetaCyc_GHQ5_1885_MONOMER or MetaCyc_GHQ5_2017_MONOMER or MetaCyc_GHQ5_2529_MONOMER or MetaCyc_GHQ5_2643_MONOMER or MetaCyc_GHQ5_2665_MONOMER or MetaCyc_GHQ5_2762_MONOMER or MetaCyc_GHQ5_5448_MONOMER or MetaCyc_GHQ5_5456_MONOMER or MetaCyc_GHQ5_5747_MONOMER or MetaCyc_GHQ5_5825_MONOMER. KEGG R00228.
- (3E)-2-oxohex-3-enedioate <-> (3E)-2-oxohex-3-enedioate in the intracellular. R03966 (EC 5.3.2.-, 5.3.2.6), encoded by Mesci_0976 or Mesci_2839 or Mesci_4776 or MetaCyc_GHQ5_983_MONOMER or MetaCyc_GHQ5_2872_MONOMER or MetaCyc_GHQ5_4835_MONOMER. KEGG R03966.

Genes: Mesci_0976, Mesci_2839, Mesci_4776, MetaCyc_GHQ5_983_MONOMER, MetaCyc_GHQ5_2872_MONOMER, MetaCyc_GHQ5_4835_MONOMER, Mesci_0043, Mesci_0489, Mesci_0490, Mesci_3021, Mesci_4652, MetaCyc_GHQ5_6281_MONOMER, MetaCyc_GHQ5_6313_MONOMER, MetaCyc_GHQ5_6339_MONOMER, MetaCyc_GHQ5_150_MONOMER, MetaCyc_GHQ5_276_MONOMER, MetaCyc_GHQ5_695_MONOMER, MetaCyc_GHQ5_706_MONOMER, MetaCyc_GHQ5_1086_MONOMER, MetaCyc_GHQ5_1198_MONOMER, MetaCyc_GHQ5_1866_MONOMER, MetaCyc_GHQ5_1885_MONOMER, MetaCyc_GHQ5_2017_MONOMER, MetaCyc_GHQ5_2529_MONOMER, MetaCyc_GHQ5_2643_MONOMER, MetaCyc_GHQ5_2665_MONOMER, MetaCyc_GHQ5_2762_MONOMER, MetaCyc_GHQ5_5448_MONOMER, MetaCyc_GHQ5_5456_MONOMER, MetaCyc_GHQ5_5747_MONOMER, MetaCyc_GHQ5_5825_MONOMER, MetaCyc_GHQ5_686_MONOMER, MetaCyc_GHQ5_114_MONOMER